One subsystem of AGORA2 Escherichia coli 90 2281, a genome-scale metabolic model of Escherichia coli 90 2281, version 2.01: 17 reactions and 25 genes.

reaction | equation | compartment | EC | gene rule | PMID
5aizc decarboxylase | 5-amino-1-(5-phospho-D-ribosyl)imidazole-4-carboxylate + H+ => 5-amino-1-(5-phospho-D-ribosyl)imidazole + CO2 | cytosol | 4.1.1.21 | (BC09_RS20790 and BC09_RS20785) or BC09_RS20790 or BC09_RS20785 | -
5-Hydroxyisourate amidohydrolase | 5-Hydroxyisourate + H2O <=> 5-Hydroxy-2-oxo-4-ureido-2,5-dihydro-1H-imidazole-5-carboxylate + H+ | cytosol | - | WP_000126564.1 or BC09_RS17130 | -
Adenosine Deaminase | Adenosine + H2O + H+ => Inosine + Ammonium | cytosol | 3.5.4.4 | BC09_RS13485 or WP_000567512.1 | -
Purine-Nucleoside Phosphorylase (Inosine) | Inosine + phosphate <=> Hypoxanthine + alpha-D-Ribose 1-phosphate | cytosol | 2.4.2.1, 2.4.2.15 | BC09_RS23640 or WP_000224877.1 | -
Purine-Nucleoside Phosphorylase (Deoxyinosine) | Deoxyinosine + phosphate <=> 2-Deoxy-D-ribose 1-phosphate + Hypoxanthine | cytosol | 2.4.2.1, 2.4.2.4 | BC09_RS23640 or WP_000224877.1 | -
Purine-Nucleoside Phosphorylase (Deoxyadenosine) | 2-deoxyadenosine + phosphate <=> 2-Deoxy-D-ribose 1-phosphate + Adenine | cytosol | 2.4.2.1 | BC09_RS23640 or WP_000224877.1 | -
Purine-Nucleoside Phosphorylase (Deoxyguanosine) | Deoxyguanosine + phosphate <=> 2-Deoxy-D-ribose 1-phosphate + Guanine | cytosol | 2.4.2.1, 2.4.2.4 | BC09_RS23640 or WP_000224877.1 | -
Guanine Deaminase | Guanine + H2O + H+ => Ammonium + Xanthine | cytosol | 3.5.4.3 | (WP_010917852.1 or BC09_RS07005) or (WP_000567512.1 or BC09_RS13485) | -
Xanthine phosphoribosyltransferase, reversible | Diphosphate + Xanthosine 5-phosphate <=> 5-Phospho-alpha-D-ribose 1-diphosphate + Xanthine | cytosol | 2.4.2.22, 2.4.2.8 | BC09_RS22950 or BC09_RS22255 or WP_001291990.1 | -
Xanthine:NAD+ Oxidoreductase | H2O + NAD+ + Xanthine => H+ + NADH + Urate | cytosol | 1.17.1.4 | BC09_RS22060 or (BC09_RS07085 and BC09_RS07075 and BC09_RS07080) | -
Purine-Nucleoside Phosphorylase (Guanosine) | Guanosine + phosphate <=> Guanine + alpha-D-Ribose 1-phosphate | cytosol | 2.4.2.1, 2.4.2.15 | BC09_RS23640 or WP_000224877.1 | -
Purine nucleoside:orthophosphate ribosyltransferase | Nebularine + phosphate <=> Purine + alpha-D-Ribose 1-phosphate | cytosol | - | WP_000224877.1 | -
adenosine hydrolase | Adenosine + H2O => Adenine + D-ribose | cytosol | 3.2.2.8 | BC09_RS23415 or BC09_RS10385 | -
allantoinase | Allantoin + H2O => allantoate + H+ | cytosol | 3.5.2.5 | BC09_RS0125140 or WP_000263694.1 or BC09_RS30745 or WP_000006883.1 | -
5-Nucleotidase (IMP) | H2O + IMP => Inosine + phosphate | cytosol | 3.1.3.5, 3.1.3.99 | BC09_RS21025 | -
ureidoglycolate dehydrogenase | NAD+ + (-)-Ureidoglycolate => H+ + NADH + Oxalureate | cytosol | 1.1.1.154 | BC09_RS20815 or BC09_RS20815 | -
(S)-urdglyc[c]:nad[c]P+ oxidoreductase | NADP+ + (-)-Ureidoglycolate <=> H+ + NADPH + Oxalureate | cytosol | 1.1.1.154 | BC09_RS20815 or BC09_RS20815 | -

Subsystem: Purine catabolism